One subsystem of AGORA 1.03 Lactobacillus gasseri ATCC 33323, a genome-scale metabolic model of Lactobacillus gasseri ATCC 33323: 5 reactions and 3 genes.

- Dimethylallyl diphosphate + Isopentenyl diphosphate => Geranyl diphosphate + Diphosphate in the cytosol. Dimethylallyltranstransferase (EC 2.5.1.1), encoded by 324831.17.peg.744 and 324831.17.peg.744 and 324831.17.peg.744 and 324831.17.peg.744.
- Geranyl diphosphate + Isopentenyl diphosphate => Farnesyl diphosphate + Diphosphate in the cytosol. Geranyltranstransferase (EC 2.5.1.10), encoded by 324831.17.peg.744 and 324831.17.peg.744 and 324831.17.peg.744 and 324831.17.peg.744.
- Farnesyl diphosphate + Isopentenyl diphosphate => 2-trans,6-trans,10-trans-geranylgeranyl diphosphate(3-) + Diphosphate in the cytosol. Farnesyltranstransferase (EC 2.5.1.29), encoded by 324831.17.peg.744 or 324831.17.peg.345 or 324831.17.peg.744.
- Farnesyl diphosphate + Isopentenyl diphosphate => Diphosphate + trans,trans,cis-Geranylgeranyl diphosphate in the cytosol. Farnesyltranstransferase (Trans, Trans, Cis-Geranylgeranyl Diphosphate-Generating) (EC 2.5.1.-), encoded by 324831.17.peg.795.
- CoA + (R)-mevalonate + 2 NADP+ <=> 2 H+ + Hydroxymethylglutaryl-CoA + 2 NADPH in the cytosol. (R)-Mevalonate:NADP+ Oxidoreductase (Coa Acylating), no gene assigned.

Subsystem: Cholesterol metabolism